Organism: Saccharomyces cerevisiae
Category: Metabolic

## Summary
The biosynthesis of cardiolipin (CL) begins in the endoplasmic reticulum. Glycerone phosphate interacts with an NADPH resulting in the release of NADP and glycerol 3-phosphate. Glycerol 3-phosphate reacts with glycerol-3-phosphate O-acyltransferase resulting in the release of 1-acyl-sn-glycerol 3-phosphate (lysophosphatidic acid or LysoPA). The resulting compound reacts with an acyl-CoA via lysophosphatidate acyltransferase, resulting in the release of a phosphatidic acid (PA or 1,2-diacyl-sn-glycerol 3-phosphate). Phosphatidic acid is transported to the mitochondrial outer membrane. Once in, it gets transported into the mitochondrial inner membrane. The phosphatidic acid reacts with cytidine triphosphate through a phosphatidate cytidyltransferase resulting in the release of a CDP-diacylglycerol (CDP-DG). The resulting compound reacts with a glycerol 3-phosphate through a CDP-diacylglycerol-glycerol-3-phosphate 3-phosphatidyltransferase resulting in the release of cytidine monophosphate and phosphatidylglycerophosphate (PGP). PGP reacts with phosphatidylglycerophosphatase GEP4 resulting in the release of phosphatidylglycerol (PG). PG reacts with a CDP-DG through a cardiolipin synthase resulting in the release of CL and cytidine monophosphate. Cardiolipin remodelling begins with the removal of an acyl chain to form 1-monolysocardiolipin (1-MLCL) via the lipase Cld1p. This is followed by the enzyme Taz1p transferring an acyl chain from a phospholipid (e.g. phosphatidylcholine) to reform cardiolipin.

## Reactions
1. Hydrogen Ion + Glycerone phosphate + NADPH => NADP + Glycerol 3-phosphate
2. (2E)-Hexadecenoyl-CoA + Glycerol 3-phosphate => Coenzyme A + 1-palmitoylglycerol 3-phosphate; catalysed by Glycerol-3-phosphate O-acyltransferase (GPT2, SCT1)
3. Palmityl-CoA + 1-palmitoylglycerol 3-phosphate => Coenzyme A + PA(14:1(11Z)/14:1(9Z)); catalysed by oleoyl-CoA: lysophosphatidate acyltransferase (LOA1, ALE1, TGL4, SLC1, TGL5)
4. Transport: PA(14:1(11Z)/14:1(9Z)) [Mitochondrial Outer Membrane] => PA(14:1(11Z)/14:1(9Z)) [Inner Membrane]; transporter: Ups1/Mdm35p heterodimer (UPS1, MDM35)
5. Transport: PA(14:1(11Z)/14:1(9Z)) [Endoplasmic Reticulum] => PA(14:1(11Z)/14:1(9Z)) [Mitochondrial Outer Membrane]; transporter: ERMES COMPLEX (MMM1, MDM12, MDM10, MDM34)
6. PA(14:1(11Z)/14:1(9Z)) + Cytidine triphosphate + Hydrogen Ion => CDP-DG(14:1(11Z)/14:1(9Z)) + Pyrophosphate; catalysed by Phosphatidate cytidylyltransferase (CDS1, TAM41); EC 2.7.7.41
7. CDP-DG(14:1(11Z)/14:1(9Z)) + Glycerol 3-phosphate => Cytidine monophosphate + PGP(16:0/16:0) + Hydrogen Ion; catalysed by CDP-diacylglycerol--glycerol-3-phosphate 3-phosphatidyltransferase (PGS1); EC 2.7.8.5
8. Water + PGP(16:0/16:0) => PG(16:0/16:0) + Phosphate; catalysed by Phosphatidylglycerophosphatase GEP4, mitochondrial (GEP4); EC 3.1.3.27
9. PG(16:0/16:0) + CDP-DG(16:0/28:1(11Z)) => Cytidine monophosphate + CL(14:1(11Z)/14:1(9Z)/16:0/28:1(11Z)) + Hydrogen Ion; catalysed by Cardiolipin synthase (CMP-forming) (CRD1); EC 2.7.8.41
10. CL(14:1(11Z)/14:1(9Z)/16:0/28:1(11Z)) => CL(14:1(11Z)/14:1(9Z)/16:0/28:1(11Z)) (the change is not specified)
11. CL(14:1(11Z)/14:1(9Z)/16:0/28:1(11Z)) => 1-MLCL(0:0/16:0/16:0/16:0); catalysed by lipase Cldp1 (CENPK1137D_3078)
12. 1-MLCL(0:0/16:0/16:0/16:0) => 2-MLCL(16:0/16:0/16:0/0:0)
13. 2-MLCL(16:0/16:0/16:0/0:0) => 2-MLCL(16:0/16:0/16:0/0:0) (the change is not specified)
14. 2-MLCL(16:0/16:0/16:0/0:0) => CL(14:1(11Z)/14:1(9Z)/16:0/28:1(11Z)); catalysed by transacylase Taz1p (CENPK1137D_1833)

## Proteins
Glycerol-3-phosphate O-acyltransferase 2 (GPT2, P36148); Glycerol-3-phosphate O-acyltransferase 1 (SCT1, P32784); acyl-CoA:lyso-phospholipid acyltransferase (ALE1, Q08548); Probable 1-acyl-sn-glycerol-3-phosphate acyltransferase (SLC1, P33333); Lipase 4 (TGL4, P36165); Lysophosphatidic acid:oleoyl-CoA acyltransferase 1 (LOA1, Q06508); Lipase 5 (TGL5, Q12043); CDP-diacylglycerol--glycerol-3-phosphate 3-phosphatidyltransferase (PGS1, P25578); Phosphatidate cytidylyltransferase, mitochondrial (TAM41, P53230); Phosphatidylglycerophosphatase GEP4, mitochondrial (GEP4, P38812); Protein UPS1, mitochondrial (UPS1, Q05776); Mitochondrial distribution and morphology protein 34 (MDM34, P53083); Phosphatidate cytidylyltransferase (CDS1, P38221); Mitochondrial distribution and morphology protein 35 (MDM35, O60200); Maintenance of mitochondrial morphology protein 1 (MMM1, P41800); Mitochondrial distribution and morphology protein 10 (MDM10, P18409); Mitochondrial distribution and morphology protein 12 (MDM12, Q92328); Cardiolipin synthase (CMP-forming) (CRD1, Q07560); lipase Cldp1 (CENPK1137D_3078, N1P9W4); transacylase Taz1p (CENPK1137D_1833, N1NWI7)

## Metabolites
(2E)-Hexadecenoyl-CoA; 1-MLCL(0:0/16:0/16:0/16:0); 1-palmitoylglycerol 3-phosphate; 2-MLCL(16:0/16:0/16:0/0:0); CDP-DG(14:1(11Z)/14:1(9Z)); CDP-DG(16:0/28:1(11Z)); CL(14:1(11Z)/14:1(9Z)/16:0/28:1(11Z)); Coenzyme A; Cytidine monophosphate; Cytidine triphosphate; Glycerol 3-phosphate; Glycerone phosphate; Hydrogen Ion; NADP; NADPH; PA(14:1(11Z)/14:1(9Z)); PG(16:0/16:0); PGP(16:0/16:0); Palmityl-CoA; Phosphate; Pyrophosphate; Water

Pathway: Cardiolipin Biosynthesis CL(14:1(11Z)/14:1(9Z)/16:0/28:1(11Z)) (SMP0008729, PW009587)